Fatty acid elongation in Lactobacillus helveticus
Subsystem of Lactobacillus helveticus CIRM-BIA 951 (Tjmoutinho/Lactobacillus), a genome-scale metabolic model of Lactobacillus helveticus. It holds 6 reactions and 1 gene.
The model file names no subsystems; reactions are grouped by the subsystem or pathway that their identifiers have in BiGG, VMH, KEGG or MetaCyc, so a group may be only a fragment of its pathway.

1. Hexanoyl-CoA:acetyl-CoA C-acyltransferase (rxn03248_c), EC 2.3.1.16
   Acetyl-CoA + Hexanoyl-CoA ⇌ CoA + 3-Oxooctanoyl-CoA  (cytosol)
   Genes: 1226334_._3_._peg_._966

2. Octanoyl-CoA:acetyl-CoA C-acyltransferase (rxn02680_c), EC 2.3.1.16
   Acetyl-CoA + Octanoyl-CoA ⇌ CoA + 3-Oxodecanoyl-CoA  (cytosol)
   Genes: 1226334_._3_._peg_._966

3. myristoyl-CoA:acetylCoA C-myristoyltransferase (rxn02804_c), EC 2.3.1.155, 2.3.1.16
   Acetyl-CoA + Myristoyl-CoA ⇌ CoA + 3-Oxopalmitoyl-CoA  (cytosol)
   Genes: 1226334_._3_._peg_._966

4. Decanoyl-CoA:acetyl-CoA C-acyltransferase (rxn03243_c), EC 2.3.1.16
   Acetyl-CoA + Decanoyl-CoA ⇌ CoA + 3-Oxododecanoyl-CoA  (cytosol)
   Genes: 1226334_._3_._peg_._966

5. butanoyl-CoA:acetyl-CoA C-butanoyltransferase (rxn00874_c), EC 2.3.1.16, 2.3.1.9
   Acetyl-CoA + Butyryl-CoA ⇌ CoA + 3-Oxohexanoyl-CoA  (cytosol)
   Genes: 1226334_._3_._peg_._966 or 1226334_._3_._peg_._966

6. Lauroyl-CoA:acetyl-CoA C-acyltransferase (rxn06510_c), EC 2.3.1.16
   Acetyl-CoA + Lauroyl-CoA ⇌ CoA + 3-Oxotetradecanoyl-CoA  (cytosol)
   Genes: 1226334_._3_._peg_._966